One subsystem of 861450.3 (emmamglass/ProbioticsAndWomensHealth), a genome-scale metabolic model of Megasphaera geminata F0357: 57 reactions and 47 genes.
The model file names no subsystems; reactions are grouped by the subsystem or pathway that their identifiers have in BiGG, VMH, KEGG or MetaCyc, so a group may be only a fragment of its pathway.
The model names genes by KEGG entries, such as cct:CC1_06430. These are probably homologs, not this organism's own genes.

1. CARBPSYN-RXN, EC 6.3.5.5
   H2CO3 + H2O + 2 ATP + L-Glutamine -> Carbamoylphosphate + 2 ADP + Phosphate + L-Glutamate + 2 H+  (cytosol)
   Genes: cct:CC1_06430 or meg:DKB62_05565 or csci:HDCHBGLK_01948 or meg:DKB62_05570 or haxi:HAALTHF_04080n or hsd:SD1D_2377

2. ASPCARBTRANS-RXN, EC 2.1.3.2
   L-Aspartate + Carbamoylphosphate -> Phosphate + H+ + N-Carbamoyl-L-aspartate  (cytosol)
   Genes: mhw:ACT01_01040

3. Dihydroorotase, EC 3.5.2.3
   N-Carbamoyl-L-aspartate + H+ <-> S-Dihydroorotate + H2O  (cytosol)
   Genes: mhw:ACT01_01035

4. (S)-Dihydroorotate:Nad+ Oxidoreductase, EC 1.3.1.14, 1.3.3.2
   NAD + S-Dihydroorotate <-> Orotate + NADH + H+  (cytosol)
   Genes: mhw:ACT01_09370 or loki:Lokiarch_48320 or tsu:Tresu_2513

5. OPRT, EC 2.4.2.10
   PPi + H+ + Orotidylic acid <-> PRPP + Orotate  (cytosol)
   Genes: meg:DKB62_05600

6. UMP diphosphorylase, EC 2.4.2.9
   Uracil + PRPP -> UMP + PPi + H+  (cytosol)
   Genes: med:MELS_2191 or mhw:ACT01_01600

7. ITP:uridine 5'-phosphotransferase, EC 2.7.1.48
   Uridine + ITP <-> IDP + H+ + UMP  (cytosol)
   Genes: brv:CFK39_02980 or mhw:ACT01_05275 or med:MELS_1225

8. ITP:cytidine 5'-phosphotransferase, EC 2.7.1.48
   ITP + Cytidine <-> CMP + H+ + IDP  (cytosol)
   Genes: brv:CFK39_02980 or mhw:ACT01_05275 or med:MELS_1225

9. dUTP:uridine 5'-phosphotransferase, EC 2.7.1.48
   Uridine + dUTP <-> dUDP + H+ + UMP  (cytosol)
   Genes: brv:CFK39_02980 or mhw:ACT01_05275 or med:MELS_1225

10. dGTP:uridine 5'-phosphotransferase, EC 2.7.1.48
   dGTP + Uridine <-> H+ + UMP + dGDP  (cytosol)
   Genes: brv:CFK39_02980 or mhw:ACT01_05275 or med:MELS_1225

11. GTP:uridine 5'-phosphotransferase, EC 2.7.1.48
   GTP + Uridine <-> GDP + H+ + UMP  (cytosol)
   Genes: brv:CFK39_02980 or mhw:ACT01_05275 or med:MELS_1225

12. UTP:uridine 5'-phosphotransferase, EC 2.7.1.48
   UTP + Uridine <-> UDP + H+ + UMP  (cytosol)
   Genes: brv:CFK39_02980 or mhw:ACT01_05275 or med:MELS_1225

13. dCTP:uridine 5'-phosphotransferase, EC 2.7.1.48
   Uridine + dCTP <-> H+ + UMP + dCDP  (cytosol)
   Genes: brv:CFK39_02980 or mhw:ACT01_05275 or med:MELS_1225

14. dTTP:uridine 5'-phosphotransferase, EC 2.7.1.48
   Uridine + TTP <-> H+ + UMP + dTDP  (cytosol)
   Genes: brv:CFK39_02980 or mhw:ACT01_05275 or med:MELS_1225

15. ATP:uridine 5'-phosphotransferase, EC 2.7.1.48
   ATP + Uridine <-> ADP + H+ + UMP  (cytosol)
   Genes: brv:CFK39_02980 or mhw:ACT01_05275 or med:MELS_1225

16. dATP:uridine 5'-phosphotransferase, EC 2.7.1.48
   dATP + Uridine <-> H+ + UMP + dADP  (cytosol)
   Genes: brv:CFK39_02980 or mhw:ACT01_05275 or med:MELS_1225

17. Ump Kinase, EC 2.7.4.14, 2.7.4.22, 2.7.4.4
   ATP + H+ + UMP <-> ADP + UDP  (cytosol)
   Genes: meg:DKB62_00570 or med:MELS_0944

18. Rxnqt-4150, EC 3.1.3.5
   H2O + UMP -> Phosphate + Uridine  (cytosol)
   Genes: bpf:BpOF4_05935 or mhw:ACT01_04350

19. Cytidine Deaminase, EC 3.5.4.5
   H2O + H+ + Cytidine <-> NH3 + Uridine  (cytosol)
   Genes: meg:DKB62_11530 or dau:Daud_2046

20. Uridine:Phosphate Alpha-D-Ribosyltransferase, EC 2.4.2.2, 2.4.2.3
   Phosphate + Uridine <-> Uracil + Ribose 1-phosphate  (cytosol)
   Genes: meg:DKB62_11965

21. deoxyuridine:orthophosphate 2-deoxy-D-ribosyltransferase, EC 2.4.2.1, 2.4.2.23, 2.4.2.3
   Deoxyuridine + Phosphate <-> Uracil + deoxyribose-1-phosphate  (cytosol)
   Genes: med:MELS_1150 or ols:Olsu_1422 or meg:DKB62_11965

22. Thymidine:Phosphate Deoxy-Alpha-D-Ribosyltransferase, EC 2.4.2.2, 2.4.2.4
   Phosphate + Thymidine <-> deoxyribose-1-phosphate + Thymine  (cytosol)
   Genes: meg:DKB62_11965

23. 5-Methylcytosine aminohydrolase, EC 3.5.4.1
   5-Methylcytosine + H2O + H+ <-> Thymine + NH3  (cytosol)
   Genes: loki:Lokiarch_40350

24. Cytidine:orthophosphate alpha-D-ribosyltransferase, EC 2.4.2.2
   Cytosine + Ribose 1-phosphate -> Phosphate + Cytidine  (cytosol)
   Genes: meg:DKB62_11965

25. dCTP:cytidine 5'-phosphotransferase, EC 2.7.1.48
   Cytidine + dCTP <-> dCDP + CMP + H+  (cytosol)
   Genes: brv:CFK39_02980 or mhw:ACT01_05275 or med:MELS_1225

26. Cytidylate Kinase, EC 2.7.4.14, 2.7.4.25
   ATP + H+ + dCMP <-> ADP + dCDP  (cytosol)
   Genes: med:MELS_0944

27. 2'-Deoxycytidine diphosphate:oxidized-thioredoxin 2'-oxidoreductase, EC 1.17.4.1
   CDP + trdrd <-> H2O + dCDP + trdox  (cytosol)
   Genes: hmi:soil367_17895

28. Thioredoxin Reductase (Nadph), EC 1.6.4.5, 1.8.1.9
   trdox + NADPH + H+ <-> trdrd + NADP  (cytosol)
   Genes: eav:EH197_03945 or psim:KR76_26690 or elm:ELI_0642 or bprs:CK3_07190

29. 2'-Deoxyuridine 5'-diphosphate:oxidized-thioredoxin, EC 1.17.4.1
   UDP + trdrd <-> H2O + dUDP + trdox  (cytosol)
   Genes: hmi:soil367_17895

30. dUTP:cytidine 5'-phosphotransferase, EC 2.7.1.48
   dUTP + Cytidine <-> CMP + H+ + dUDP  (cytosol)
   Genes: brv:CFK39_02980 or mhw:ACT01_05275 or med:MELS_1225

31. ATP:dUMP phosphotransferase, EC 2.7.4.4, 2.7.4.9
   ATP + H+ + dUMP <-> ADP + dUDP  (cytosol)
   Genes: mhw:ACT01_03180

32. dTTP:cytidine 5'-phosphotransferase, EC 2.7.1.48
   TTP + Cytidine <-> dTDP + CMP + H+  (cytosol)
   Genes: brv:CFK39_02980 or mhw:ACT01_05275 or med:MELS_1225

33. Thymidylate Kinase, EC 2.7.4.12, 2.7.4.13, 2.7.4.9
   ATP + H+ + dTMP <-> ADP + dTDP  (cytosol)
   Genes: mhw:ACT01_03180

34. UTP:cytidine 5'-phosphotransferase, EC 2.7.1.48
   UTP + Cytidine <-> UDP + CMP + H+  (cytosol)
   Genes: brv:CFK39_02980 or mhw:ACT01_05275 or med:MELS_1225

35. dGTP:cytidine 5'-phosphotransferase, EC 2.7.1.48
   dGTP + Cytidine <-> CMP + H+ + dGDP  (cytosol)
   Genes: brv:CFK39_02980 or mhw:ACT01_05275 or med:MELS_1225

36. ATP:cytidine 5'-phosphotransferase, EC 2.7.1.-, 2.7.1.213, 2.7.1.48
   ATP + Cytidine <-> ADP + CMP + H+  (cytosol)
   Genes: brv:CFK39_02980 or mhw:ACT01_05275 or med:MELS_1225

37. GTP:cytidine 5'-phosphotransferase, EC 2.7.1.-, 2.7.1.48
   GTP + Cytidine <-> GDP + CMP + H+  (cytosol)
   Genes: brv:CFK39_02980 or mhw:ACT01_05275 or med:MELS_1225

38. dATP:cytidine 5'-phosphotransferase, EC 2.7.1.48
   dATP + Cytidine <-> CMP + H+ + dADP  (cytosol)
   Genes: brv:CFK39_02980 or mhw:ACT01_05275 or med:MELS_1225

39. Dctp Deaminase, EC 3.5.4.13
   dCTP + H2O + H+ <-> dUTP + NH3  (cytosol)
   Genes: meg:DKB62_00075

40. Dutp Pyrophosphatase, EC 3.6.1.19, 3.6.1.23
   H2O + dUTP -> dUMP + PPi + 2 H+  (cytosol)
   Genes: med:MELS_1782 or med:MELS_2025 or mhw:ACT01_07260 or fcr:HYN56_13825 or ntr:B0W44_04475

41. 5'-Nucleotidase (Dump), EC 3.1.3.5
   H2O + dUMP -> Phosphate + Deoxyuridine  (cytosol)
   Genes: mhw:ACT01_06730 or bpf:BpOF4_05935 or mhw:ACT01_04350

42. Deoxycytidine aminohydrolase, EC 3.5.4.14, 3.5.4.5
   H2O + H+ + Deoxycytidine <-> NH3 + Deoxyuridine  (cytosol)
   Genes: meg:DKB62_11530 or dau:Daud_2046

43. 5,10-Methylenetetrahydrofolate:dUMP C-methyltransferase, EC 2.1.1.45
   5-10-Methylenetetrahydrofolate + dUMP -> dTMP + Dihydrofolate  (cytosol)
   Genes: meg:DKB62_10950

44. 5'-nucleotidase (dTMP), EC 3.1.3.35, 3.1.3.5
   dTMP + H2O -> Thymidine + Phosphate  (cytosol)
   Genes: mhw:ACT01_06730 or bpf:BpOF4_05935 or mhw:ACT01_04350

45. 5'-Nucleotidase (Dcmp), EC 3.1.3.-, 3.1.3.5
   dCMP + H2O -> Deoxycytidine + Phosphate  (cytosol)
   Genes: mhw:ACT01_06730 or bpf:BpOF4_05935 or mhw:ACT01_04350

46. Cytidylate Kinase, EC 2.7.4.14, 2.7.4.25
   ATP + CMP + H+ <-> ADP + CDP  (cytosol)
   Genes: med:MELS_0944

47. ODCase, EC 4.1.1.23
   Orotidylic acid + H+ -> CO2 + UMP  (cytosol)
   Genes: med:MELS_0842

48. 2',3'-Cyclic UMP 3'-nucleotidohydrolase, EC 3.1.4.16
   2',3'-Cyclic UMP + H2O <-> 3'-UMP + H+  (cytosol)
   Genes: hhd:HBHAL_2993 or hli:HLI_15760

49. 3'-nucleotidase (3'-UMP), EC 3.1.3.6
   H2O + 3'-UMP -> Phosphate + Uridine  (cytosol)
   Genes: hhd:HBHAL_2993 or hli:HLI_15760

50. 2',3'-Cyclic CMP 3'-nucleotidohydrolase, EC 3.1.4.16
   2',3'-Cyclic CMP + H2O <-> 3'-CMP + H+  (cytosol)
   Genes: hhd:HBHAL_2993 or hli:HLI_15760

51. 3'-nucleotidase (3'-cMP), EC 3.1.3.6
   H2O + 3'-CMP -> Phosphate + Cytidine  (cytosol)
   Genes: hhd:HBHAL_2993 or hli:HLI_15760

52. Cytidine-5'-Monophosphate Phosphohydrolase, EC 3.1.3.5, 3.1.3.91
   H2O + CMP -> Phosphate + Cytidine  (cytosol)
   Genes: bpf:BpOF4_05935 or mhw:ACT01_04350

53. P1,P4-Bis(5'-Uridyl)-Tetraphosphate Uridylohydrolase, EC 3.6.1.17
   UppppU + H2O -> UTP + H+ + UMP  (cytosol)
   Genes: ccai:NAS2_1117

54. CTP aminohydrolase, EC 3.5.4.13
   H2O + CTP + H+ <-> UTP + NH3  (cytosol)
   Genes: meg:DKB62_00075

55. CTP synthase, EC 6.3.4.2
   H2O + ATP + L-Glutamine + UTP -> ADP + Phosphate + L-Glutamate + CTP + 2 H+  (cytosol)
   Genes: med:MELS_0158 or mhw:ACT01_04505

56. Utp:Ammonia Ligase (Adp-Forming), EC 6.3.4.2
   ATP + NH3 + UTP -> ADP + Phosphate + CTP + 2 H+  (cytosol)
   Genes: med:MELS_0158 or mhw:ACT01_04505

57. Cytosine aminohydrolase, EC 3.5.4.1
   Cytosine + H2O + H+ -> NH3 + Uracil  (cytosol)
   Genes: loki:Lokiarch_40350

Genes: eav:EH197_03945, psim:KR76_26690, elm:ELI_0642, bprs:CK3_07190, med:MELS_2191, mhw:ACT01_01600, cct:CC1_06430, meg:DKB62_05565, csci:HDCHBGLK_01948, meg:DKB62_05570, haxi:HAALTHF_04080n, hsd:SD1D_2377, mhw:ACT01_01035, med:MELS_1150, ols:Olsu_1422, meg:DKB62_11965, meg:DKB62_00075, med:MELS_1782, med:MELS_2025, mhw:ACT01_07260, fcr:HYN56_13825, ntr:B0W44_04475, med:MELS_0158, mhw:ACT01_04505, brv:CFK39_02980, mhw:ACT01_05275, med:MELS_1225, meg:DKB62_00570, med:MELS_0944, mhw:ACT01_06730, bpf:BpOF4_05935, mhw:ACT01_04350, med:MELS_0842, hhd:HBHAL_2993, hli:HLI_15760, mhw:ACT01_03180, ccai:NAS2_1117, mhw:ACT01_09370, loki:Lokiarch_48320, tsu:Tresu_2513, meg:DKB62_11530, dau:Daud_2046, loki:Lokiarch_40350, meg:DKB62_05600, mhw:ACT01_01040, meg:DKB62_10950, hmi:soil367_17895

Subsystem: Pyrimidine metabolism